Ruminococcus torques ATCC 27756 (cgj-tang/MAMBO_MCMC_run): Lysine metabolism
Organism: [Ruminococcus] torques ATCC 27756
4 reactions and 1 gene.
The model file names no subsystems; reactions are grouped by the subsystem or pathway that their identifiers have in BiGG, VMH, KEGG or MetaCyc, so a group may be only a fragment of its pathway.

1. L,L-diaminopimelate aminotransferase, EC 2.6.1.83
   LL-2,6-Diaminoheptanedioate + 2-Oxoglutarate ⇌ L-glutamate(1-) + H2O + H+ + 2,3,4,5-Tetrahydrodipicolinate  (cytosol)
   Genes: 411460.6.peg.409

2. 2-Aminoadipate 6-semialdehyde, EC 1.4.1.18
   L-allysine → H2O + H+ + 1-piperideine-6-carboxylate  (cytosol)

3. 6-Amino-2-oxohexanoate cyclation
   6-amino-2-oxohexanoic acid ⇌ 1-piperideine-2-carboxylate + H2O  (cytosol)

4. L-2-Amino-6-oxopimelate conversion to 2,3,4,5-Tetrahydrodipicolinate (spontaneous)
   L-2-Amino-6-oxopimelate → H2O + H+ + 2,3,4,5-Tetrahydrodipicolinate  (cytosol)